One subsystem of Microbacterium sp. Leaf179 (dtriadis/ModelSEEDpy), a genome-scale metabolic model of Microbacterium sp. Leaf179: 3 reactions and 5 genes.
The model file names no subsystems; reactions are grouped by the subsystem or pathway that their identifiers have in BiGG, VMH, KEGG or MetaCyc, so a group may be only a fragment of its pathway.

1. thiosulfate:cyanide sulfurtranserase, EC 2.8.1.1
   HCN + H2S2O3 ⇌ H+ + Sulfite + Thiocyanate  (cytosol)
   Genes: ASF96_RS10875 or ASF96_RS14465

2. adenosine 3',5'-bisphosphate,sulfite:oxidized-thioredoxin oxidoreductase (3'-phosphoadenosine-5'-phosphosulfate -forming), EC 1.8.4.8
   3-phosphoadenylylsulfate + trdrd → Adenosine 3-5-bisphosphate + H+ + Sulfite + trdox  (cytosol)
   Genes: ASF96_RS00980 or ASF96_RS06360

3. sulfide:quinone oxidoreductase, EC 1.8.5.-
   H2S + C15602 ⇌ (Sulfide)n + Reduced quinone  (cytosol)
   Genes: ASF96_RS09505

Genes: ASF96_RS10875, ASF96_RS14465, ASF96_RS00980, ASF96_RS06360, ASF96_RS09505

Subsystem: Sulfur metabolism